Pathway: Metabolic pathways - Centruroides vittatus (striped bark scorpion) (part 2 of 8)
KEGG pathway cvs01100
Organism: Centruroides vittatus (striped bark scorpion) (Eukaryotes > Animals > other Arthropods > Chelicerates)
The steps and any description are KEGG's general ones. This genome's genes are matched to them by orthology.
Only part of this genome's gene assignments is listed here.

[Leucine degradation, leucine => acetoacetate + acetyl-CoA (module M00036, complete in this genome)]
6. 3-Methylcrotonyl-CoA <=> 3-Methylglutaconyl-CoA. ATP + 3-Methylcrotonyl-CoA + HCO3- <=> ADP + Orthophosphate + 3-Methylglutaconyl-CoA (R04138, EC 6.4.1.4). Catalysed by 3-methylcrotonyl-CoA carboxylase alpha subunit: Mccc1 (136976622); 3-methylcrotonyl-CoA carboxylase beta subunit: Mccc2 (136971540), 136971996.
7. 3-Methylglutaconyl-CoA <=> (S)-3-Hydroxy-3-methylglutaryl-CoA. (S)-3-Hydroxy-3-methylglutaryl-CoA <=> 3-Methylglutaconyl-CoA + H2O (R02085, EC 4.2.1.18). Catalysed by methylglutaconyl-CoA hydratase: 136983576.
8. (S)-3-Hydroxy-3-methylglutaryl-CoA <=> Acetoacetate. (S)-3-Hydroxy-3-methylglutaryl-CoA <=> Acetyl-CoA + Acetoacetate (R01360, EC 4.1.3.4). Catalysed by hydroxymethylglutaryl-CoA lyase: Hmgcl (136986398).

[Gluconeogenesis, oxaloacetate => fructose-6P (module M00003, complete in this genome)]
1. Oxaloacetate <=> Phosphoenolpyruvate. GTP + Oxaloacetate <=> GDP + Phosphoenolpyruvate + CO2 (R00431, EC 4.1.1.32). Catalysed by phosphoenolpyruvate carboxykinase (GTP): 136990290. Alternatively: ITP + Oxaloacetate <=> IDP + Phosphoenolpyruvate + CO2 (R00726, EC 4.1.1.32). Catalysed by phosphoenolpyruvate carboxykinase (GTP): 136990290.
2. Phosphoenolpyruvate <=> 2-Phospho-D-glycerate. Reaction R00658 (Eno), as in step 9 of module M00001.
3. 2-Phospho-D-glycerate <=> 3-Phospho-D-glycerate. Reaction R01518 (136980166), as in step 8 of module M00001.
4. 3-Phospho-D-glycerate <=> 3-Phospho-D-glyceroyl phosphate. Reaction R01512 (Pgk), as in step 7 of module M00001.
5. 3-Phospho-D-glyceroyl phosphate <=> D-Glyceraldehyde 3-phosphate. Reaction R01061 (136986835), as in step 6 of module M00001.
6. D-Glyceraldehyde 3-phosphate <=> Glycerone phosphate. Reaction R01015 (Tpi), as in step 5 of module M00001.
7. Glycerone phosphate + D-Glyceraldehyde 3-phosphate <=> D-Fructose 1,6-bisphosphate. Reaction R01068 (Ald1, 136989884), as in step 4 of module M00001.
8. D-Fructose 1,6-bisphosphate <=> D-Fructose 6-phosphate. D-Fructose 1,6-bisphosphate + H2O <=> D-Fructose 6-phosphate + Orthophosphate (R00762, EC 3.1.3.11). Catalysed by fructose-1,6-bisphosphatase I: fbp (136978750).

[Deoxyribonucleotide biosynthesis, ADP/GDP/CDP/UDP => dATP/dGTP/dCTP/dUTP (module M00053, complete in this genome)]
1. ADP <=> dADP. dADP + Thioredoxin disulfide + H2O <=> Thioredoxin + ADP (R02017, EC 1.17.4.1). Catalysed by ribonucleoside-diphosphate reductase subunit M1: RnrL (136972305), 136972316; ribonucleoside-diphosphate reductase subunit M2: RnrS (136989754).
2. dADP <=> dATP. ATP + dADP <=> ADP + dATP (R01137, EC 2.7.4.6). Catalysed by nucleoside-diphosphate kinase: awd (136969434), nmdyn-D7 (136971399), 136984564.
3. New starting compound: GDP <=> dGDP. dGDP + Thioredoxin disulfide + H2O <=> GDP + Thioredoxin (R02019, EC 1.17.4.1). Catalysed by ribonucleoside-diphosphate reductase subunit M1: RnrL, 136972316; ribonucleoside-diphosphate reductase subunit M2: RnrS.
4. dGDP <=> dGTP. ATP + dGDP <=> ADP + dGTP (R01857, EC 2.7.4.6). Catalysed by nucleoside-diphosphate kinase: awd, nmdyn-D7, 136984564.
5. New starting compound: CDP <=> dCDP. dCDP + Thioredoxin disulfide + H2O <=> Thioredoxin + CDP (R02024, EC 1.17.4.1). Catalysed by ribonucleoside-diphosphate reductase subunit M1: RnrL, 136972316; ribonucleoside-diphosphate reductase subunit M2: RnrS.
6. dCDP <=> dCTP. ATP + dCDP <=> ADP + dCTP (R02326, EC 2.7.4.6). Catalysed by nucleoside-diphosphate kinase: awd, nmdyn-D7, 136984564.
7. New starting compound: UDP <=> dUDP. dUDP + Thioredoxin disulfide + H2O <=> Thioredoxin + UDP (R02018, EC 1.17.4.1). Catalysed by ribonucleoside-diphosphate reductase subunit M1: RnrL, 136972316; ribonucleoside-diphosphate reductase subunit M2: RnrS.
8. dUDP <=> dUTP. ATP + dUDP <=> ADP + dUTP (R02331, EC 2.7.4.6). Catalysed by nucleoside-diphosphate kinase: awd, nmdyn-D7, 136984564.

[Heparan sulfate degradation (module M00078, complete in this genome)]
1. Heparan sulfate <=> (GlcA)2 (GlcN)1 (GlcNAc)1 (LIdoA)1 (S)4. Heparan sulfate + H2O <=> Heparan sulfate + G13034 (R07811, EC 3.2.1.166). Catalysed by heparanase: 136982275.
2. (GlcA)2 (GlcN)1 (GlcNAc)1 (LIdoA)1 (S)4 <=> (GlcA)2 (GlcN)1 (GlcNAc)1 (LIdoA)1 (S)3. G13034 + H2O <=> G13035 + Sulfate (R07812, EC 3.1.6.13). Catalysed by iduronate 2-sulfatase: 136975123.
3. (GlcA)2 (GlcN)1 (GlcNAc)1 (LIdoA)1 (S)3 <=> (GlcA)2 (GlcN)1 (GlcNAc)1 (S)3. G13035 + H2O <=> G13036 + L-Iduronic acid (R07813, EC 3.2.1.76). Catalysed by L-iduronidase: Idua (136974717).
4. (GlcA)2 (GlcN)1 (GlcNAc)1 (S)3 <=> (GlcA)2 (GlcN)1 (GlcNAc)1 (S)2. G13036 + H2O <=> G13037 + Sulfate (R07814, EC 3.10.1.1). Catalysed by N-sulfoglucosamine sulfohydrolase: Sgsh (136988876).
5. (GlcA)2 (GlcN)1 (GlcNAc)1 (S)2 <=> (GlcA)2 (GlcNAc)2 (S)2. Acetyl-CoA + G13037 <=> CoA + G13038 (R07815, EC 2.3.1.78). Catalysed by heparan-alpha-glucosaminide N-acetyltransferase: Hgsnat (136968059).
6. (GlcA)2 (GlcNAc)2 (S)2 <=> (GlcA)2 (GlcNAc)1 (S)2. G13038 + H2O <=> G13039 + N-Acetyl-D-glucosamine (R07816, EC 3.2.1.50). Catalysed by alpha-N-acetylglucosaminidase: Naglu (136985866).
7. (GlcA)2 (GlcNAc)1 (S)2 <=> (GlcA)2 (GlcNAc)1 (S)1. Reaction R07817.
8. (GlcA)2 (GlcNAc)1 (S)1 <=> (GlcA)1 (GlcNAc)1 (S)1. G13040 + H2O <=> G09660 + D-Glucuronate (R07818, EC 3.2.1.31). Catalysed by beta-glucuronidase: 136978441.
9. (GlcA)1 (GlcNAc)1 (S)1 <=> (GlcA)1 (GlcNAc)1. G09660 + H2O <=> G02632 + Sulfate (R07819, EC 3.1.6.14). Catalysed by N-acetylglucosamine-6-sulfatase: 136968895.

[beta-Oxidation, peroxisome, VLCFA (module M00861, complete in this genome)]
1. (6Z,9Z,12Z,15Z,18Z,21Z)-Tetracosahexaenoyl-CoA => (2E,6Z,9Z,12Z,15Z,18Z,21Z)-Tetracosaheptaenoyl-CoA. (6Z,9Z,12Z,15Z,18Z,21Z)-Tetracosahexaenoyl-CoA + Oxygen <=> (2E,6Z,9Z,12Z,15Z,18Z,21Z)-Tetracosaheptaenoyl-CoA + Hydrogen peroxide (R07934, EC 1.3.3.6). Catalysed by acyl-CoA oxidase: 136974189.
2. (2E,6Z,9Z,12Z,15Z,18Z,21Z)-Tetracosaheptaenoyl-CoA => (3R,6Z,9Z,12Z,15Z,18Z,21Z)-3-Hydroxytetracosahexaenoyl-CoA. (3R,6Z,9Z,12Z,15Z,18Z,21Z)-3-Hydroxytetracosahexaenoyl-CoA <=> (2E,6Z,9Z,12Z,15Z,18Z,21Z)-Tetracosaheptaenoyl-CoA + H2O (R07935, EC 4.2.1.119). Catalysed by (3R)-3-hydroxyacyl-CoA dehydrogenase / 3a,7a,12a-trihydroxy-5b-cholest-24-enoyl-CoA hydratase / enoyl-CoA hydratase 2: Mfe2 (136976396).
3. (3R,6Z,9Z,12Z,15Z,18Z,21Z)-3-Hydroxytetracosahexaenoyl-CoA => (6Z,9Z,12Z,15Z,18Z,21Z)-3-Oxotetracosahexaenoyl-CoA. (3R,6Z,9Z,12Z,15Z,18Z,21Z)-3-Hydroxytetracosahexaenoyl-CoA + NAD+ <=> (6Z,9Z,12Z,15Z,18Z,21Z)-3-Oxotetracosahexaenoyl-CoA + NADH + H+ (R07936, EC 1.1.1.-). Catalysed by (3R)-3-hydroxyacyl-CoA dehydrogenase / 3a,7a,12a-trihydroxy-5b-cholest-24-enoyl-CoA hydratase / enoyl-CoA hydratase 2: Mfe2.
4. (6Z,9Z,12Z,15Z,18Z,21Z)-3-Oxotetracosahexaenoyl-CoA => (4Z,7Z,10Z,13Z,16Z,19Z)-Docosahexaenoyl-CoA. (4Z,7Z,10Z,13Z,16Z,19Z)-Docosahexaenoyl-CoA + Acetyl-CoA <=> CoA + (6Z,9Z,12Z,15Z,18Z,21Z)-3-Oxotetracosahexaenoyl-CoA (R07937, EC 2.3.1.176). Catalysed by sterol carrier protein 2: 136973089.
5. New starting compound: (6Z,9Z,12Z,15Z,18Z)-Tetracosapentaenoyl-CoA => (2E,6Z,9Z,12Z,15Z,18Z)-Tetracosahexaenoyl-CoA. (6Z,9Z,12Z,15Z,18Z)-Tetracosapentaenoyl-CoA + Oxygen <=> (2E,6Z,9Z,12Z,15Z,18Z)-Tetracosahexaenoyl-CoA + Hydrogen peroxide (R07950, EC 1.3.3.6). Catalysed by acyl-CoA oxidase: 136974189.
6. (2E,6Z,9Z,12Z,15Z,18Z)-Tetracosahexaenoyl-CoA => (3R,6Z,9Z,12Z,15Z,18Z)-3-Hydroxytetracosapentaenoyl-CoA. (3R,6Z,9Z,12Z,15Z,18Z)-3-Hydroxytetracosapentaenoyl-CoA <=> (2E,6Z,9Z,12Z,15Z,18Z)-Tetracosahexaenoyl-CoA + H2O (R07951, EC 4.2.1.119). Catalysed by (3R)-3-hydroxyacyl-CoA dehydrogenase / 3a,7a,12a-trihydroxy-5b-cholest-24-enoyl-CoA hydratase / enoyl-CoA hydratase 2: Mfe2.
7. (3R,6Z,9Z,12Z,15Z,18Z)-3-Hydroxytetracosapentaenoyl-CoA => (6Z,9Z,12Z,15Z,18Z)-3-Oxotetracosapentaenoyl-CoA. (3R,6Z,9Z,12Z,15Z,18Z)-3-Hydroxytetracosapentaenoyl-CoA + NAD+ <=> (6Z,9Z,12Z,15Z,18Z)-3-Oxotetracosapentaenoyl-CoA + NADH + H+ (R07952, EC 1.1.1.-). Catalysed by (3R)-3-hydroxyacyl-CoA dehydrogenase / 3a,7a,12a-trihydroxy-5b-cholest-24-enoyl-CoA hydratase / enoyl-CoA hydratase 2: Mfe2.
8. (6Z,9Z,12Z,15Z,18Z)-3-Oxotetracosapentaenoyl-CoA => (4Z,7Z,10Z,13Z,16Z)-Docosapentaenoyl-CoA. (4Z,7Z,10Z,13Z,16Z)-Docosapentaenoyl-CoA + Acetyl-CoA <=> CoA + (6Z,9Z,12Z,15Z,18Z)-3-Oxotetracosapentaenoyl-CoA (R07953, EC 2.3.1.176). Catalysed by sterol carrier protein 2: 136973089.

[Heme biosynthesis, animals and fungi, glycine => heme (module M00868, complete in this genome)]
1. Glycine <=> 5-Aminolevulinate. Succinyl-CoA + Glycine <=> 5-Aminolevulinate + CoA + CO2 (R00830, EC 2.3.1.37). Catalysed by 5-aminolevulinate synthase: Alas (136980692).
2. 5-Aminolevulinate <=> Porphobilinogen. 2 5-Aminolevulinate <=> Porphobilinogen + 2 H2O (R00036, EC 4.2.1.24). Catalysed by porphobilinogen synthase: Pbgs (136978032).
3. Porphobilinogen <=> Hydroxymethylbilane. 4 Porphobilinogen + H2O <=> Hydroxymethylbilane + 4 Ammonia (R00084, EC 2.5.1.61). Catalysed by hydroxymethylbilane synthase: Hmbs (136989279).
4. Hydroxymethylbilane <=> Uroporphyrinogen III. Hydroxymethylbilane <=> Uroporphyrinogen III + H2O (R03165, EC 4.2.1.75). Catalysed by uroporphyrinogen-III synthase: 136979416.
5. Uroporphyrinogen III <=> Coproporphyrinogen III. Uroporphyrinogen III <=> Coproporphyrinogen III + 4 CO2 (R03197, EC 4.1.1.37). Catalysed by uroporphyrinogen decarboxylase: Urod (136975554).
6. Coproporphyrinogen III <=> Protoporphyrinogen IX. Coproporphyrinogen III + Oxygen <=> Protoporphyrinogen IX + 2 CO2 + 2 H2O (R03220, EC 1.3.3.3). Catalysed by coproporphyrinogen III oxidase: Coprox (136974850).
7. Protoporphyrinogen IX <=> Protoporphyrin. Protoporphyrinogen IX + 3 Oxygen <=> Protoporphyrin + 3 Hydrogen peroxide (R03222, EC 1.3.3.4). Catalysed by protoporphyrinogen/coproporphyrinogen III oxidase: Ppox (136980968).
8. Protoporphyrin <=> Heme. Protoporphyrin + Fe2+ <=> Heme + 2 H+ (R00310, EC 4.98.1.1). Catalysed by protoporphyrin/coproporphyrin ferrochelatase: FeCH (136976173).

[C5 isoprenoid biosynthesis, mevalonate pathway (module M00095, complete in this genome)]
1. Acetyl-CoA <=> Acetoacetyl-CoA. Reaction R00238 (Acat1, 136988979, yip2, Mtpbeta), as in step 28 of module M00087.
2. Acetoacetyl-CoA + Acetyl-CoA <=> (S)-3-Hydroxy-3-methylglutaryl-CoA. (S)-3-Hydroxy-3-methylglutaryl-CoA + CoA <=> Acetyl-CoA + H2O + Acetoacetyl-CoA (R01978, EC 2.3.3.10). Catalysed by hydroxymethylglutaryl-CoA synthase: 136981899.
3. (S)-3-Hydroxy-3-methylglutaryl-CoA <=> (R)-Mevalonate. (R)-Mevalonate + CoA + 2 NADP+ <=> (S)-3-Hydroxy-3-methylglutaryl-CoA + 2 NADPH + 2 H+ (R02082, EC 1.1.1.34). Catalysed by hydroxymethylglutaryl-CoA reductase (NADPH): Hmgcr (136979762).
4. (R)-Mevalonate <=> (R)-5-Phosphomevalonate. ATP + (R)-Mevalonate <=> ADP + (R)-5-Phosphomevalonate (R02245, EC 2.7.1.36). Catalysed by mevalonate kinase: 136980298.
5. (R)-5-Phosphomevalonate <=> (R)-5-Diphosphomevalonate. ATP + (R)-5-Phosphomevalonate <=> ADP + (R)-5-Diphosphomevalonate (R03245, EC 2.7.4.2). Catalysed by phosphomevalonate kinase: Pmvk (136984457).
6. (R)-5-Diphosphomevalonate <=> Isopentenyl diphosphate. ATP + (R)-5-Diphosphomevalonate <=> ADP + Orthophosphate + Isopentenyl diphosphate + CO2 (R01121, EC 4.1.1.33). Catalysed by diphosphomevalonate decarboxylase: Mvd (136973558).
7. Isopentenyl diphosphate <=> Dimethylallyl diphosphate (R01123, EC 5.3.3.2). Catalysed by isopentenyl-diphosphate Delta-isomerase: Idi (136980971).

[Tryptophan metabolism, tryptophan => kynurenine => 2-aminomuconate (module M00038, complete in this genome)]
1. L-Tryptophan <=> L-Formylkynurenine. L-Tryptophan + Oxygen <=> L-Formylkynurenine (R00678, EC 1.13.11.11). Catalysed by tryptophan 2,3-dioxygenase: v (136970931).
2. L-Formylkynurenine <=> L-Kynurenine. Reaction R01959.
3. L-Kynurenine <=> 3-Hydroxy-L-kynurenine. L-Kynurenine + Oxygen + NADPH + H+ <=> 3-Hydroxy-L-kynurenine + NADP+ + H2O (R01960, EC 1.14.13.9). Catalysed by kynurenine 3-monooxygenase: cn (136983222).
4. 3-Hydroxy-L-kynurenine <=> 3-Hydroxyanthranilate. 3-Hydroxy-L-kynurenine + H2O <=> 3-Hydroxyanthranilate + L-Alanine (R02668, EC 3.7.1.3). Catalysed by kynureninase: 136968546.
5. 3-Hydroxyanthranilate <=> 2-Amino-3-carboxymuconate semialdehyde. 3-Hydroxyanthranilate + Oxygen <=> 2-Amino-3-carboxymuconate semialdehyde (R02665, EC 1.13.11.6). Catalysed by 3-hydroxyanthranilate 3,4-dioxygenase: 136983633.
6. 2-Amino-3-carboxymuconate semialdehyde <=> 2-Aminomuconate semialdehyde. 2-Amino-3-carboxymuconate semialdehyde <=> 2-Aminomuconate semialdehyde + CO2 (R04323, EC 4.1.1.45). Catalysed by aminocarboxymuconate-semialdehyde decarboxylase: 136985272.
7. 2-Aminomuconate semialdehyde <=> 2-Aminomuconate. 2-Aminomuconate semialdehyde + NAD+ + H2O <=> 2-Aminomuconate + H+ + NADH (R03889, EC 1.2.1.32). Catalysed by aminomuconate-semialdehyde dehydrogenase: 136978867.

[Tetrahydrobiopterin biosynthesis, GTP => BH4 (module M00842, complete in this genome)]
1. GTP <=> Formamidopyrimidine nucleoside triphosphate. GTP + H2O <=> Formamidopyrimidine nucleoside triphosphate (R00428, EC 3.5.4.16). Catalysed by GTP cyclohydrolase IA: Pu (136969303).
2. Formamidopyrimidine nucleoside triphosphate <=> 2,5-Diaminopyrimidine nucleoside triphosphate. Formamidopyrimidine nucleoside triphosphate + H2O <=> 2,5-Diaminopyrimidine nucleoside triphosphate + Formate (R05046, EC 3.5.4.16). Catalysed by GTP cyclohydrolase IA: Pu.
3. 2,5-Diaminopyrimidine nucleoside triphosphate <=> 2,5-Diamino-6-(5'-triphosphoryl-3',4'-trihydroxy-2'-oxopentyl)-amino-4-oxopyrimidine (R05048, EC 3.5.4.16). Catalysed by GTP cyclohydrolase IA: Pu.
4. 2,5-Diamino-6-(5'-triphosphoryl-3',4'-trihydroxy-2'-oxopentyl)-amino-4-oxopyrimidine <=> 7,8-Dihydroneopterin 3'-triphosphate. 7,8-Dihydroneopterin 3'-triphosphate + H2O <=> 2,5-Diamino-6-(5'-triphosphoryl-3',4'-trihydroxy-2'-oxopentyl)-amino-4-oxopyrimidine (R04639, EC 3.5.4.16). Catalysed by GTP cyclohydrolase IA: Pu.
5. 7,8-Dihydroneopterin 3'-triphosphate <=> 6-Pyruvoyltetrahydropterin. 7,8-Dihydroneopterin 3'-triphosphate <=> 6-Pyruvoyltetrahydropterin + Triphosphate (R04286, EC 4.2.3.12). Catalysed by 6-pyruvoyltetrahydropterin/6-carboxytetrahydropterin synthase: pr (136978744).
6. 6-Pyruvoyltetrahydropterin <=> Tetrahydrobiopterin. Tetrahydrobiopterin + 2 NADP+ <=> 6-Pyruvoyltetrahydropterin + 2 NADPH + 2 H+ (R08208, EC 1.1.1.153). Catalysed by sepiapterin reductase: 136974146.

[NAD biosynthesis, tryptophan => quinolinate => NAD (module M00912, complete in this genome)]
1. L-Tryptophan <=> L-Formylkynurenine. Reaction R00678 (v), as in step 1 of module M00038.
2. L-Formylkynurenine <=> L-Kynurenine. Reaction R01959.
3. L-Kynurenine <=> 3-Hydroxy-L-kynurenine. Reaction R01960 (cn), as in step 3 of module M00038.
4. 3-Hydroxy-L-kynurenine <=> 3-Hydroxyanthranilate. Reaction R02668 (136968546), as in step 4 of module M00038.
5. 3-Hydroxyanthranilate <=> 2-Amino-3-carboxymuconate semialdehyde. Reaction R02665 (136983633), as in step 5 of module M00038.
6. 2-Amino-3-carboxymuconate semialdehyde <=> Quinolinate. Quinolinate + H2O <=> 2-Amino-3-carboxymuconate semialdehyde (R04293). Non-enzymatic.
7. Quinolinate <=> Nicotinate D-ribonucleotide. Nicotinate D-ribonucleotide + Diphosphate + CO2 <=> Quinolinate + 5-Phospho-alpha-D-ribose 1-diphosphate (R03348, EC 2.4.2.19). Catalysed by nicotinate-nucleotide pyrophosphorylase (carboxylating): 136968062.
8. Nicotinate D-ribonucleotide <=> Deamino-NAD+. Reaction R03005.
9. Deamino-NAD+ <=> NAD+. ATP + Deamino-NAD+ + L-Glutamine + H2O <=> AMP + Diphosphate + NAD+ + L-Glutamate (R00257, EC 6.3.5.1). Catalysed by NAD+ synthase (glutamine-hydrolysing): Nadsyn (136970388).

[Guanine ribonucleotide biosynthesis, IMP => GDP,GTP (module M00050, complete in this genome)]
1. IMP <=> Xanthosine 5'-phosphate. IMP + NAD+ + H2O <=> Xanthosine 5'-phosphate + NADH + H+ (R01130, EC 1.1.1.205). Catalysed by IMP dehydrogenase: 136975441.
2. Xanthosine 5'-phosphate <=> GMP. ATP + Xanthosine 5'-phosphate + Ammonia <=> AMP + Diphosphate + GMP (R01230, EC 6.3.5.2). Catalysed by GMP synthase (glutamine-hydrolysing): bur (136990457). Alternatively: ATP + Xanthosine 5'-phosphate + L-Glutamine + H2O <=> AMP + Diphosphate + GMP + L-Glutamate (R01231, EC 6.3.5.2). Catalysed by GMP synthase (glutamine-hydrolysing): bur.
3. GMP <=> GDP. ATP + GMP <=> ADP + GDP (R00332, EC 2.7.4.8). Catalysed by guanylate kinase: 136969369.
4. GDP <=> GTP. ATP + GDP <=> ADP + GTP (R00330, EC 2.7.4.6). Catalysed by nucleoside-diphosphate kinase: awd, nmdyn-D7, 136984564.

[C1-unit interconversion, eukaryotes (module M00141, complete in this genome)]
1. Tetrahydrofolate <=> 5,10-Methylenetetrahydrofolate. 5,10-Methylenetetrahydrofolate + Glycine + H2O <=> Tetrahydrofolate + L-Serine (R00945, EC 2.1.2.1). Catalysed by glycine hydroxymethyltransferase: Shmt (136976918), 136987088.
2. 5,10-Methylenetetrahydrofolate <=> 5,10-Methenyltetrahydrofolate. 5,10-Methylenetetrahydrofolate + NADP+ <=> 5,10-Methenyltetrahydrofolate + NADPH (R01220, EC 1.5.1.5). Catalysed by methylenetetrahydrofolate dehydrogenase (NADP+) / methenyltetrahydrofolate cyclohydrolase / formyltetrahydrofolate synthetase: pug (136978572). Alternatively: 5,10-Methylenetetrahydrofolate + NAD+ <=> 5,10-Methenyltetrahydrofolate + NADH (R01218, EC 1.5.1.15). Catalysed by methylenetetrahydrofolate dehydrogenase(NAD+) / 5,10-methenyltetrahydrofolate cyclohydrolase: Nmdmc (136983428).
3. 5,10-Methenyltetrahydrofolate <=> 10-Formyltetrahydrofolate. 5,10-Methenyltetrahydrofolate + H2O <=> 10-Formyltetrahydrofolate + H+ (R01655, EC 3.5.4.9). Catalysed by methylenetetrahydrofolate dehydrogenase (NADP+) / methenyltetrahydrofolate cyclohydrolase / formyltetrahydrofolate synthetase: pug; methylenetetrahydrofolate dehydrogenase(NAD+) / 5,10-methenyltetrahydrofolate cyclohydrolase: Nmdmc.
4. 10-Formyltetrahydrofolate <=> Tetrahydrofolate. Tetrahydrofolate + Formate + ATP <=> ADP + Orthophosphate + 10-Formyltetrahydrofolate (R00943, EC 6.3.4.3). Catalysed by methylenetetrahydrofolate dehydrogenase (NADP+) / methenyltetrahydrofolate cyclohydrolase / formyltetrahydrofolate synthetase: pug.

[Pentose phosphate pathway, non-oxidative phase, fructose-6P => ribose-5P (module M00007, complete in this genome)]
1. D-Fructose 6-phosphate + D-Glyceraldehyde 3-phosphate <=> D-Erythrose 4-phosphate + D-Xylulose 5-phosphate (R01067, EC 2.2.1.1). Catalysed by transketolase: 136969199.
2. D-Erythrose 4-phosphate + D-Fructose 6-phosphate <=> Sedoheptulose 7-phosphate + D-Glyceraldehyde 3-phosphate. Sedoheptulose 7-phosphate + D-Glyceraldehyde 3-phosphate <=> D-Erythrose 4-phosphate + D-Fructose 6-phosphate (R08575, EC 2.2.1.2). Catalysed by transaldolase: Taldo (136980716).
3. Sedoheptulose 7-phosphate + D-Glyceraldehyde 3-phosphate <=> D-Ribose 5-phosphate + D-Xylulose 5-phosphate (R01641, EC 2.2.1.1). Catalysed by transketolase: 136969199.
4. D-Xylulose 5-phosphate <=> D-Ribulose 5-phosphate. D-Ribulose 5-phosphate <=> D-Xylulose 5-phosphate (R01529, EC 5.1.3.1). Catalysed by ribulose-phosphate 3-epimerase: Rpe (136989097).
5. D-Ribulose 5-phosphate <=> D-Ribose 5-phosphate. D-Ribose 5-phosphate <=> D-Ribulose 5-phosphate (R01056, EC 5.3.1.6). Catalysed by ribose 5-phosphate isomerase A: Rpi (136985384).

[Coenzyme A biosynthesis, pantothenate => CoA (module M00120, complete in this genome)]
1. Pantothenate <=> D-4'-Phosphopantothenate. ATP + Pantothenate <=> ADP + D-4'-Phosphopantothenate (R03018, EC 2.7.1.33). Catalysed by type II pantothenate kinase: fbl (136975414), 136981319.
2. D-4'-Phosphopantothenate <=> (R)-4'-Phosphopantothenoyl-L-cysteine. ATP + D-4'-Phosphopantothenate + L-Cysteine <=> AMP + Diphosphate + (R)-4'-Phosphopantothenoyl-L-cysteine (R04230, EC 6.3.2.51). Catalysed by phosphopantothenate---cysteine ligase (ATP): Ppcs (136989084).
3. (R)-4'-Phosphopantothenoyl-L-cysteine <=> Pantetheine 4'-phosphate. (R)-4'-Phosphopantothenoyl-L-cysteine <=> Pantetheine 4'-phosphate + CO2 (R03269, EC 4.1.1.36). Catalysed by phosphopantothenoylcysteine decarboxylase: Ppcdc (136970873).
4. Pantetheine 4'-phosphate <=> Dephospho-CoA. ATP + Pantetheine 4'-phosphate <=> Diphosphate + Dephospho-CoA (R03035, EC 2.7.7.3). Catalysed by phosphopantetheine adenylyltransferase / dephospho-CoA kinase: Ppat-Dpck (136989755).
5. Dephospho-CoA <=> CoA. ATP + Dephospho-CoA <=> ADP + CoA (R00130, EC 2.7.1.24). Catalysed by phosphopantetheine adenylyltransferase / dephospho-CoA kinase: Ppat-Dpck.

[N-glycan precursor trimming (module M00073, complete in this genome)]
1. (Glc)3 (GlcNAc)2 (Man)9 (Asn)1 <=> (Glc)2 (GlcNAc)2 (Man)9 (Asn)1. H2O + G00009 <=> beta-D-Glucose + G00171 (R05979, EC 3.2.1.106). Catalysed by mannosyl-oligosaccharide glucosidase: GCS1 (136973580).
2. (Glc)2 (GlcNAc)2 (Man)9 (Asn)1 <=> (Glc)1 (GlcNAc)2 (Man)9 (Asn)1. H2O + G00171 <=> D-Glucose + G00010 (R05980, EC 3.2.1.207). Catalysed by mannosyl-oligosaccharide alpha-1,3-glucosidase: 136968867.
3. (Glc)1 (GlcNAc)2 (Man)9 (Asn)1 <=> (GlcNAc)2 (Man)9 (Asn)1. H2O + G00010 <=> D-Glucose + G00011 (R05981, EC 3.2.1.207). Catalysed by mannosyl-oligosaccharide alpha-1,3-glucosidase: 136968867.
4. (GlcNAc)2 (Man)9 (Asn)1 <=> (GlcNAc)2 (Man)8 (Asn)1. H2O + G00011 <=> D-Mannose + G10694 (R06722, EC 3.2.1.209). Catalysed by endoplasmic reticulum Man9GlcNAc2 1,2-alpha-mannosidase: alpha-Man-Ib (136984070).
5. (GlcNAc)2 (Man)8 (Asn)1 <=> (GlcNAc)2 (Man)5 (Asn)1. G10694 + 3 H2O <=> G00012 + 3 D-Mannose (R12479, EC 3.2.1.113). Catalysed by mannosyl-oligosaccharide alpha-1,2-mannosidase: alpha-Man-Ia (136977220).

[Molybdenum cofactor biosynthesis, GTP => molybdenum cofactor (module M00880, complete in this genome)]
1. GTP <=> (8S)-3',8-Cyclo-7,8-dihydroguanosine 5'-triphosphate. GTP + S-Adenosyl-L-methionine + Reduced acceptor <=> (8S)-3',8-Cyclo-7,8-dihydroguanosine 5'-triphosphate + 5'-Deoxyadenosine + L-Methionine + Acceptor (R09394, EC 4.1.99.22). Catalysed by GTP 3',8-cyclase / cyclic pyranopterin monophosphate synthase: 136978669.
2. (8S)-3',8-Cyclo-7,8-dihydroguanosine 5'-triphosphate <=> Precursor Z. (8S)-3',8-Cyclo-7,8-dihydroguanosine 5'-triphosphate + H2O <=> Precursor Z + Diphosphate (R11372, EC 4.6.1.17). Catalysed by GTP 3',8-cyclase / cyclic pyranopterin monophosphate synthase: 136978669.
3. Precursor Z <=> Molybdopterin. Precursor Z + 2 Thiocarboxy-[sulfur-carrier protein] <=> Molybdopterin + 2 Sulfur-carrier protein (R09395, EC 2.8.1.12). Catalysed by molybdopterin synthase catalytic subunit: 136985342.
4. Molybdopterin <=> Adenylated molybdopterin. ATP + Molybdopterin <=> Diphosphate + Adenylated molybdopterin (R09726, EC 2.7.7.75). Catalysed by gephyrin: cin (136980696).
5. Adenylated molybdopterin <=> Molybdoenzyme molybdenum cofactor. Adenylated molybdopterin + Molybdate <=> Molybdoenzyme molybdenum cofactor + AMP + H2O (R09735, EC 2.10.1.1). Catalysed by gephyrin: cin.

[Pyrimidine deoxyribonucleotide biosynthesis, UDP => dTTP (module M00938, complete in this genome)]
1. UDP <=> dUDP. Reaction R02018 (RnrL, 136972316, RnrS), as in step 7 of module M00053.
2. dUDP <=> dUTP. Reaction R02331 (awd, nmdyn-D7, 136984564), as in step 8 of module M00053.
3. dUTP <=> dUMP. Reaction R02100.
4. dUMP <=> dTMP. dUMP + 5,10-Methylenetetrahydrofolate <=> Dihydrofolate + dTMP (R02101, EC 2.1.1.45). Catalysed by thymidylate synthase: Ts (136987737).
5. dTMP <=> dTDP. ATP + dTMP <=> ADP + dTDP (R02094, EC 2.7.4.9). Catalysed by dTMP kinase: 136979928.
6. dTDP <=> dTTP. ATP + dTDP <=> ADP + dTTP (R02093, EC 2.7.4.6). Catalysed by nucleoside-diphosphate kinase: awd, nmdyn-D7, 136984564.

[Pyrimidine degradation, uracil => beta-alanine, thymine => 3-aminoisobutanoate (module M00046, complete in this genome)]
1. Uracil <=> 5,6-Dihydrouracil. 5,6-Dihydrouracil + NADP+ <=> Uracil + NADPH + H+ (R00978, EC 1.3.1.2). Catalysed by dihydropyrimidine dehydrogenase (NADP+): su(r) (136985297).
2. 5,6-Dihydrouracil <=> 3-Ureidopropionate. Reaction R02269.
3. 3-Ureidopropionate <=> beta-Alanine. 3-Ureidopropionate + H2O <=> beta-Alanine + CO2 + Ammonia (R00905, EC 3.5.1.6). Catalysed by beta-ureidopropionase: pyd3 (136969183).
4. New starting compound: Thymine <=> (R)-5,6-Dihydrothymine. (R)-5,6-Dihydrothymine + NADP+ <=> Thymine + NADPH + H+ (R01415, EC 1.3.1.2). Catalysed by dihydropyrimidine dehydrogenase (NADP+): su(r).
5. (R)-5,6-Dihydrothymine <=> (R)-3-Ureidoisobutyrate. Reaction R03055.
6. (R)-3-Ureidoisobutyrate <=> (R)-3-Amino-2-methylpropanoate. (R)-3-Ureidoisobutyrate + H2O <=> (R)-3-Amino-2-methylpropanoate + CO2 + Ammonia (R04666, EC 3.5.1.6). Catalysed by beta-ureidopropionase: pyd3.

[Adenine ribonucleotide biosynthesis, IMP => ADP,ATP (module M00049, complete in this genome)]
1. IMP <=> N6-(1,2-Dicarboxyethyl)-AMP. GTP + IMP + L-Aspartate <=> GDP + Orthophosphate + N6-(1,2-Dicarboxyethyl)-AMP (R01135, EC 6.3.4.4). Catalysed by adenylosuccinate synthase: Adss (136969622).
2. N6-(1,2-Dicarboxyethyl)-AMP <=> AMP. N6-(1,2-Dicarboxyethyl)-AMP <=> Fumarate + AMP (R01083, EC 4.3.2.2). Catalysed by adenylosuccinate lyase: 136970705, Adsl.
3. AMP => ADP. ATP + AMP <=> 2 ADP (R00127, EC 2.7.4.3). Catalysed by adenylate kinase: 136970664, Ak1 (136978224); adenylate kinase: Ak6 (136972876). Alternatively: Nucleoside triphosphate + AMP <=> NDP + ADP (R00333, EC 2.7.4.10). Catalysed by nucleoside-triphosphate--adenylate kinase: Ak3 (136986065).
4. ADP <=> ATP. ATP + NDP <=> ADP + Nucleoside triphosphate (R00331, EC 2.7.4.6). Catalysed by nucleoside-diphosphate kinase: awd, nmdyn-D7, 136984564.

[Glycosaminoglycan biosynthesis, linkage tetrasaccharide (module M00057, complete in this genome)]
1. [Protein]-L-serine <=> (Xyl)1 (Ser)1. UDP-D-xylose + [Protein]-L-serine <=> UDP + G00154 (R05925, EC 2.4.2.26). Catalysed by protein xylosyltransferase: 136986770.
2. (Xyl)1 (Ser)1 <=> (Gal)1 (Xyl)1 (Ser)1. UDP-D-galactose + G00154 <=> UDP + G00155 (R05926, EC 2.4.1.133). Catalysed by xylosylprotein 4-beta-galactosyltransferase: beta4GalT7 (136980722).
3. (Gal)1 (Xyl)1 (Ser)1 <=> (Gal)2 (Xyl)1 (Ser)1. UDP-D-galactose + G00155 <=> UDP + G00156 (R05927, EC 2.4.1.134). Catalysed by galactosylxylosylprotein 3-beta-galactosyltransferase: 136986823.
4. (Gal)2 (Xyl)1 (Ser)1 <=> (Gal)2 (GlcA)1 (Xyl)1 (Ser)1. UDP-D-glucuronate + G00156 <=> UDP + G00157 (R05928, EC 2.4.1.135). Catalysed by galactosylgalactosylxylosylprotein 3-beta-glucuronosyltransferase 3: 136982187.

[Sphingosine biosynthesis (module M00099, complete in this genome)]
1. Palmitoyl-CoA <=> 3-Dehydrosphinganine. Reaction R01281.
2. 3-Dehydrosphinganine <=> Sphinganine. Sphinganine + NADP+ <=> 3-Dehydrosphinganine + NADPH + H+ (R02978, EC 1.1.1.102). Catalysed by 3-dehydrosphinganine reductase: Kdsr (136985676).
3. Sphinganine <=> Dihydroceramide. Acyl-CoA + Sphinganine <=> CoA + Dihydroceramide (R06517, EC 2.3.1.291, 2.3.1.299). Catalysed by sphingoid base N-stearoyltransferase: 136983363; sphingoid base N-palmitoyltransferase: 136969149.
4. Dihydroceramide <=> N-Acylsphingosine. Dihydroceramide + 2 Ferrocytochrome b5 + Oxygen + 2 H+ <=> N-Acylsphingosine + 2 Ferricytochrome b5 + 2 H2O (R06519, EC 1.14.19.17). Catalysed by sphingolipid 4-desaturase/C4-monooxygenase: ifc (136986887).
5. N-Acylsphingosine <=> Sphingosine. N-Acylsphingosine + H2O <=> Fatty acid + Sphingosine (R01494, EC 3.5.1.23). Catalysed by alkaline ceramidase: bwa (136988066); acid ceramidase: 136973626; neutral ceramidase: CDase (136970180).

[Glycine cleavage system (module M00621, complete in this genome)]
1. Glycine + Lipoylprotein <=> [Protein]-S8-aminomethyldihydrolipoyllysine + CO2 (R03425, EC 1.4.4.2). Catalysed by glycine cleavage system P protein (glycine dehydrogenase): 136989404.
2. [Protein]-S8-aminomethyldihydrolipoyllysine + Tetrahydrofolate <=> Dihydrolipoylprotein + 5,10-Methylenetetrahydrofolate + Ammonia (R04125, EC 2.1.2.10). Catalysed by glycine cleavage system T protein (aminomethyltransferase): 136974437.
3. Dihydrolipoylprotein <=> Lipoylprotein. Dihydrolipoylprotein + NAD+ <=> Lipoylprotein + NADH + H+ (R03815, EC 1.8.1.4). Catalysed by dihydrolipoyl dehydrogenase: 136977409.
4. From the substrate of step 2: Glycine + Tetrahydrofolate <=> Ammonia + 5,10-Methylenetetrahydrofolate. Glycine + Tetrahydrofolate + NAD+ <=> 5,10-Methylenetetrahydrofolate + Ammonia + CO2 + NADH + H+ (R01221, EC 1.4.1.27). Catalysed by glycine cleavage system P protein (glycine dehydrogenase): 136989404; dihydrolipoyl dehydrogenase: 136977409; glycine cleavage system T protein (aminomethyltransferase): 136974437; glycine cleavage system H protein: ppl (136990017).

[Keratan sulfate degradation (module M00079, complete in this genome)]
1. Keratan sulfate <=> (Gal)2 (GlcNAc)2 (S)3. Reaction R07805.
2. (Gal)2 (GlcNAc)2 (S)3 <=> (Gal)2 (GlcNAc)2 (S)2. G01945 + H2O <=> G01977 + Sulfate (R07806, EC 3.1.6.4). Catalysed by N-acetylgalactosamine-6-sulfatase: 136971673.
3. (Gal)2 (GlcNAc)2 (S)2 <=> (Gal)1 (GlcNAc)2 (S)2. Reaction R07807.
4. (Gal)1 (GlcNAc)2 (S)2 <=> (Gal)1 (GlcNAc)2 (S)1. G13073 + H2O <=> G13074 + Sulfate (R07808, EC 3.1.6.14). Catalysed by N-acetylglucosamine-6-sulfatase: 136968895.
5. (Gal)1 (GlcNAc)2 (S)1 <=> (Gal)1 (GlcNAc)1 (S)1. G13074 + H2O <=> G01391 + N-Acetyl-D-glucosamine (R07809, EC 3.2.1.52). Catalysed by hexosaminidase: 136990417.
  Alternative to steps 4-5: (Gal)1 (GlcNAc)2 (S)2 <=> (Gal)1 (GlcNAc)1 (S)1. G13073 + H2O <=> G01391 + N-Acetyl-D-glucosamine 6-sulfate (R07810, EC 3.2.1.52). Catalysed by hexosaminidase: 136990417.

[Fatty acid biosynthesis, initiation (module M00082, complete in this genome)]
1. Acetyl-CoA <=> Malonyl-CoA. ATP + Acetyl-CoA + HCO3- <=> ADP + Orthophosphate + Malonyl-CoA (R00742, EC 6.4.1.2). Catalysed by acetyl-CoA carboxylase / biotin carboxylase 1: ACC (136977587).
2. Malonyl-CoA <=> Malonyl-[acyl-carrier protein]. Malonyl-CoA + Acyl-carrier protein <=> CoA + Malonyl-[acyl-carrier protein] (R01626, EC 2.3.1.39, 2.3.1.85). Catalysed by [acyl-carrier-protein] S-malonyltransferase: beg (136971208); fatty acid synthase, animal type: FASN1.
3. From the substrate of step 1: Acetyl-CoA <=> Acetyl-[acyl-carrier protein]. Acetyl-CoA + Acyl-carrier protein <=> CoA + Acetyl-[acyl-carrier protein] (R01624, EC 2.3.1.85). Catalysed by fatty acid synthase, animal type: FASN1.
4. Acetyl-[acyl-carrier protein] + Malonyl-[acyl-carrier protein] <=> Acetoacetyl-[acp]. Reaction R04355 (FASN1, 136986446), as in step 1 of module M00083.

[Proline metabolism (module M00972, complete in this genome)]
1. L-Ornithine <=> L-Glutamate 5-semialdehyde. L-Ornithine + 2-Oxoglutarate <=> L-Glutamate 5-semialdehyde + L-Glutamate (R00667, EC 2.6.1.13). Catalysed by ornithine--oxo-acid transaminase: Oat (136974307).
2. L-Glutamate 5-semialdehyde <=> (S)-1-Pyrroline-5-carboxylate. L-Glutamate 5-semialdehyde <=> (S)-1-Pyrroline-5-carboxylate + H2O (R03314). Non-enzymatic.
3. (S)-1-Pyrroline-5-carboxylate <=> L-Proline. L-Proline + NAD+ <=> (S)-1-Pyrroline-5-carboxylate + NADH + H+ (R01248, EC 1.5.1.2). Catalysed by pyrroline-5-carboxylate reductase: P5cr-2 (136968130), 136988181. Alternatively: L-Proline + NADP+ <=> (S)-1-Pyrroline-5-carboxylate + NADPH + H+ (R01251, EC 1.5.1.2). Catalysed by pyrroline-5-carboxylate reductase: P5cr-2, 136988181.
4. L-Proline <=> (S)-1-Pyrroline-5-carboxylate. L-Proline + Quinone <=> (S)-1-Pyrroline-5-carboxylate + Hydroquinone (R01253, EC 1.5.5.2). Catalysed by proline dehydrogenase: slgA (136980140), 136990905.

[GPI-anchor remodeling (module M00983, complete in this genome)]
1. C22970 <=> C22971. C22970 + H2O <=> C22971 + Hexadecanoic acid (R13398, EC 3.-.-.-). Catalysed by GPI inositol-deacylase: PGAP1 (136988886).
2. C22971 <=> C22963. C22971 + H2O <=> C22963 + Ethanolamine phosphate (R13399, EC 3.1.-.-). Catalysed by ethanolamine phosphate phosphodiesterase: PGAP5 (136977065).
3. C22963 <=> C22964. C22963 + H2O <=> C22964 + Unsaturated fatty acid (R13394, EC 3.1.1.-). Catalysed by post-GPI attachment to proteins factor 3: PGAP3 (136985797).
4. C22964 <=> C22965. C22964 + Stearoyl-CoA <=> C22965 + CoA (R13396, EC 2.3.1.-). Catalysed by post-GPI attachment to proteins factor 2: PGAP2 (136969810), 136974256.

[GABA (gamma-Aminobutyrate) shunt (module M00027, complete in this genome)]
1. L-Glutamate <=> 4-Aminobutanoate. L-Glutamate <=> 4-Aminobutanoate + CO2 (R00261, EC 4.1.1.15). Catalysed by glutamate decarboxylase: Gad1 (136990178).
2. 4-Aminobutanoate <=> Succinate semialdehyde. 4-Aminobutanoate + 2-Oxoglutarate <=> Succinate semialdehyde + L-Glutamate (R01648, EC 2.6.1.19). Catalysed by 4-aminobutyrate aminotransferase / (S)-3-amino-2-methylpropionate transaminase: Gabat (136971773).
3. Succinate semialdehyde <=> Succinate. Succinate semialdehyde + NAD+ + H2O <=> Succinate + NADH + H+ (R00713, EC 1.2.1.24). Catalysed by succinate-semialdehyde dehydrogenase: 136990464.

[C10-C20 isoprenoid biosynthesis, non-plant eukaryotes (module M00367, complete in this genome)]
1. Dimethylallyl diphosphate + Isopentenyl diphosphate <=> Geranyl diphosphate. Dimethylallyl diphosphate + Isopentenyl diphosphate <=> Diphosphate + Geranyl diphosphate (R01658, EC 2.5.1.1). Catalysed by farnesyl diphosphate synthase: Fpps (136985525); geranylgeranyl diphosphate synthase, type III: qm (136989083).
2. Geranyl diphosphate + Isopentenyl diphosphate <=> trans,trans-Farnesyl diphosphate. Geranyl diphosphate + Isopentenyl diphosphate <=> Diphosphate + trans,trans-Farnesyl diphosphate (R02003, EC 2.5.1.10). Catalysed by farnesyl diphosphate synthase: Fpps; geranylgeranyl diphosphate synthase, type III: qm.
3. trans,trans-Farnesyl diphosphate + Isopentenyl diphosphate <=> Geranylgeranyl diphosphate. trans,trans-Farnesyl diphosphate + Isopentenyl diphosphate <=> Diphosphate + Geranylgeranyl diphosphate (R02061, EC 2.5.1.29). Catalysed by geranylgeranyl diphosphate synthase, type III: qm.

[Inositol phosphate metabolism, Ins(1,3,4)P3 => phytate (module M00132, complete in this genome)]
1. 1D-myo-Inositol 1,3,4-trisphosphate <=> 1D-myo-Inositol 1,3,4,6-tetrakisphosphate. ATP + 1D-myo-Inositol 1,3,4-trisphosphate <=> ADP + 1D-myo-Inositol 1,3,4,6-tetrakisphosphate (R03429, EC 2.7.1.159). Catalysed by inositol-1,3,4-trisphosphate 5/6-kinase / inositol-tetrakisphosphate 1-kinase: 136969584.
2. 1D-myo-Inositol 1,3,4,6-tetrakisphosphate <=> 1D-myo-Inositol 1,3,4,5,6-pentakisphosphate. ATP + 1D-myo-Inositol 1,3,4,6-tetrakisphosphate <=> ADP + 1D-myo-Inositol 1,3,4,5,6-pentakisphosphate (R03478, EC 2.7.1.140). Catalysed by inositol-polyphosphate multikinase: 136979376.
3. 1D-myo-Inositol 1,3,4,5,6-pentakisphosphate <=> Phytic acid. Phytic acid + ADP <=> 1D-myo-Inositol 1,3,4,5,6-pentakisphosphate + ATP (R05202, EC 2.7.1.158). Catalysed by inositol-pentakisphosphate 2-kinase: Ipk1 (136984628).
